# Pentose and glucuronate interconversions - Ochrobactrum sp. EEELCW01
KEGG pathway ocl00040
Organism: Ochrobactrum sp. EEELCW01 (Prokaryotes > Bacteria > Alphaproteobacteria > Ochrobactrum)
Projected from a reference pathway through KEGG orthologs, so not all of it need apply to this organism.
Only part of this genome's gene assignments is listed here.
Class: Metabolism > Carbohydrate metabolism

Reactions:
  D-Xylulose <=> D-Xylulose 5-phosphate. ATP + D-Xylulose <=> ADP + D-Xylulose 5-phosphate (R01639, EC 2.7.1.17). Catalysed by xylulokinase: xylB (GTN27_18315).
  D-Glucose 1-phosphate => UDP-glucose. UTP + D-Glucose 1-phosphate <=> Diphosphate + UDP-glucose (R00289, EC 2.7.7.9). Catalysed by UTP--glucose-1-phosphate uridylyltransferase: galU (GTN27_13500).
  D-Mannonate <=> 2-Dehydro-3-deoxy-D-gluconate. D-Mannonate <=> 2-Dehydro-3-deoxy-D-gluconate + H2O (R05606, EC 4.2.1.8). Catalysed by mannonate dehydratase: uxuA (GTN27_14425).
  3-Dehydro-L-gulonate => 3-Dehydro-L-gulonate 6-phosphate. 3-Dehydro-L-gulonate + ATP <=> 3-Dehydro-L-gulonate 6-phosphate + ADP (R07127, EC 2.7.1.53). Catalysed by L-xylulokinase: GTN27_19345, GTN27_20175.
  L-Xylulose <=> L-Xylulose 5-phosphate. ATP + L-Xylulose <=> ADP + L-Xylulose 5-phosphate (R01901, EC 2.7.1.53). Catalysed by L-xylulokinase: GTN27_19345, GTN27_20175.
  L-Xylulose <=> L-Lyxose (R01906, EC 5.3.1.-). Catalysed by L-rhamnose isomerase / sugar isomerase: rhaI (GTN27_17520).
  2,5-Dioxopentanoate => 2-Oxoglutarate. 2,5-Dioxopentanoate + NAD+ + H2O <=> 2-Oxoglutarate + NADH + H+ (R11768, EC 1.2.1.-). Catalysed by alpha-ketoglutaric semialdehyde dehydrogenase: GTN27_01100.
  D-Xylose <=> D-Xylulose (R01432, EC 5.3.1.5). Catalysed by xylose isomerase: xylA (GTN27_18320).
